Geraniol degradation in Actinosynnema mirum (strain ATCC 29888 / DSM 43827 / NBRC 14064 / IMRU 3971)
Subsystem of Path2Models BMID000000141939, a genome-scale metabolic model of Actinosynnema mirum (strain ATCC 29888 / DSM 43827 / NBRC 14064 / IMRU 3971). It holds 6 reactions and 9 genes.
The model assigns no subsystems; reactions are grouped by the KEGG pathway of their KEGG reaction, so a group may be only a fragment of its pathway. Arrows are two-way because the pipeline did not curate directions.

1. 3-methylcrotonyl-CoA:acetyl-CoA C-acyltransferase, EC 2.3.1.16
   CoA + 5-methyl-3-oxo-4-hexenoyl-CoA <=> acetyl-CoA(4-) + 3-methylbut-2-enoyl-CoA  (intracellular)
   Genes: Amir_1544
   KEGG R08095

2. 7-methyl-3-oxo-6-octenoyl-CoA:acetyl-CoA C-acyltransferase, EC 2.3.1.-, 2.3.1.16
   CoA + 7-methyl-3-oxooct-6-enoyl-CoA OK <=> acetyl-CoA(4-) + 5-methylhex-4-enoyl-CoA  (intracellular)
   Genes: Amir_1544
   KEGG R08091

3. R08092, EC 1.3.99.-
   FADH2 + (2E)-5-methylhexa-2,4-dienoyl-CoA <=> 5-methylhex-4-enoyl-CoA + FAD  (intracellular)
   Genes: Amir_6963
   KEGG R08092

4. 3-hydroxy-5-methylhex-4-enoyl-CoA:NAD+ oxidoreductase, EC 1.1.1.35
   H(+) + NADH(2-) + 5-methyl-3-oxo-4-hexenoyl-CoA <=> 3-hydroxy-5-methylhex-4-enoyl-CoA + NAD(+)  (intracellular)
   Genes: Amir_4372 or Amir_5669
   KEGG R08094

5. 3-hydroxy-5-methylhex-4-enoyl-CoA hydro-lyase, EC 4.2.1.-, 4.2.1.17
   H2O + (2E)-5-methylhexa-2,4-dienoyl-CoA <=> 3-hydroxy-5-methylhex-4-enoyl-CoA  (intracellular)
   Genes: Amir_3165 or Amir_4372 or Amir_5669 or Amir_6065 or Amir_6226 or Amir_6663
   KEGG R08093

6. 3-hydroxy-3-(4-methylpent-3-en-1-yl)glutaryl-CoA acetate-lyase (7-methyl-3-oxooct-6-enoyl-CoA-forming), EC 4.1.3.26, 4.1.3.4
   4 H(+) + acetate + 7-methyl-3-oxooct-6-enoyl-CoA OK <=> 4 H(+) + 3-hydroxy-3-(4-methylpent-3-en-1-yl)glutaryl-CoA(5-)  (intracellular)
   Genes: Amir_6387
   KEGG R08090